Porphyrin and chlorophyll metabolism in Lactobacillus jensenii IM11
Subsystem of Lactobacillus jensenii IM11 (Tjmoutinho/Lactobacillus), a genome-scale metabolic model of Lactobacillus jensenii IM11. It holds 16 reactions and 3 genes.
The model file names no subsystems; reactions are grouped by the subsystem or pathway that their identifiers have in BiGG, VMH, KEGG or MetaCyc, so a group may be only a fragment of its pathway.

reaction | equation | compartment | EC | gene rule | PMID
rxn06979_c: cobyrinate:L-glutamine amido-ligase (ADP-forming) | 2 H2O + 2 ATP + 2 L-Glutamine + Cobyrinate <-> 2 ADP + 2 Phosphate + 2 L-Glutamate + 2 H+ + Cob(II)yrinate diamide | cytosol | 6.3.5.11 | 1434652_._3_._peg_._159 | -
rxn06937_c: L-Glutamate:tRNA(Glu) ligase (AMP-forming) | ATP + L-Glutamate + tRNA-Glu -> PPi + AMP + H+ + L-Glutamyl-tRNA-Glu | cytosol | 6.1.1.17, 6.1.1.24 | 1434652_._3_._peg_._312 | -
rxn00056_c: Fe(II):oxygen oxidoreductase | 2 H2O + 4 fe3 -> O2 + 4 H+ + 4 Fe2+ | cytosol | 1.16.3.1 | - | -
rxn00224_c: protoheme ferro-lyase (protoporphyrin-forming) | Protoporphyrin + Fe2+ <-> Heme + 2 H+ | cytosol | 4.99.1.1 | 1434652_._3_._peg_._361 | -
rxn02056_c: S-Adenosyl-L-methionine:uroporphyrin-III C-methyltransferase | Sirohydrochlorin + Fe2+ -> 2 H+ + Siroheme | cytosol | 4.99.1.4 | - | -
rxn02304_c: Protoporphyrinogen-IX:oxygen oxidoreductase | 6 H2O + 2 Protoporphyrin -> 3 O2 + 2 ProtoporphyrinogenIX | cytosol | 1.3.3.4 | - | -
rxn02303_c: Coproporphyrinogen:oxygen oxidoreductase(decarboxylating) | 2 H2O + 2 CO2 + ProtoporphyrinogenIX -> O2 + 2 H+ + CoproporphyrinogenIII | cytosol | 1.3.3.3 | - | -
rxn02288_c: Uroporphyrinogen-III carboxy-lyase | 4 CO2 + CoproporphyrinogenIII -> 4 H+ + UroporphyrinogenIII | cytosol | 4.1.1.37 | - | -
rxn02287_c: S-Adenosyl-L-methionine:uroporphyrin-III C-methyltransferase | 2 S-Adenosyl-L-methionine + UroporphyrinogenIII -> 2 S-Adenosyl-homocysteine + H+ + Precorrin 2 | cytosol | 2.1.1.107 | - | -
rxn02774_c: S-Adenosyl-L-methionine:uroporphyrin-III C-methyltransferase | NAD + Precorrin 2 -> NADH + 2 H+ + Sirohydrochlorin | cytosol | 1.3.1.76 | - | -
rxn02897_c: Nicotinate-nucleotide:dimethylbenzimidazole phospho-D-ribosyltransferase | Nicotinate ribonucleotide + Dimethylbenzimidazole -> H+ + Niacin + alpha-Ribazole 5'-phosphate | cytosol | 2.4.2.21 | - | -
rxn03150_c: alpha-ribazole 5-phosphate phosphatase | H2O + alpha-Ribazole 5'-phosphate -> Phosphate + alpha-Ribazole | cytosol | 3.1.3.73 | - | -
rxn03538_c: Adenosylcobalamin 5'-phosphate synthase | alpha-Ribazole + Adenosylcobinamide-GDP -> H+ + GMP + Calomide | cytosol | 2.7.8.26 | - | -
rxn05029_c: ATP:cobinamide Cobeta-adenosyltransferase | ATP + H+ + Cobinamide -> Triphosphate + Adenosyl cobinamide | cytosol | 2.5.1.17 | - | -
rxn04413_c: rxn04413 | GTP + Adenosyl cobinamide -> GDP + H+ + Adenosyl cobinamide phosphate | cytosol | 2.7.1.156 | - | -
rxn03537_c: Adenosyl cobinamide phosphate guanyltransferase | GTP + Adenosyl cobinamide phosphate -> PPi + H+ + Adenosylcobinamide-GDP | cytosol | 2.7.7.62 | - | -

Genes: 1434652_._3_._peg_._312, 1434652_._3_._peg_._159, 1434652_._3_._peg_._361